One carbon pool by folate in an organism or community that the file does not name
Subsystem of iEde2091 (ssbio/E_dermatitidis_model), a genome-scale metabolic model of an organism or community that the file does not name. It holds 13 reactions.
The model file names no subsystems; reactions are grouped by the subsystem or pathway that their identifiers have in BiGG, VMH, KEGG or MetaCyc, so a group may be only a fragment of its pathway.

reaction | equation | compartment | EC | gene rule | PMID
R02301__c: 5-Formyltetrahydrofolate cyclo-ligase (ADP-forming) | ATP + H+ + 5-Formyltetrahydrofolate → Phosphate + ADP + 5-10-Methenyltetrahydrofolate | cytosol | - | - | -
R04326__c: rxn03005 | H2O + GAR + 5-10-Methenyltetrahydrofolate ⇌ H+ + Tetrahydrofolate + N-Formyl-GAR | cytosol | - | - | -
R00941__c: 10-formyltetrahydrofolate:NADP+ oxidoreductase | H+ + NADPH + Tetrahydrofolate → H2O + NADP + 10-Formyltetrahydrofolate | cytosol | - | - | -
R03940__c: 10-Formyltetrahydrofolate:L-methionyl-tRNA N-formyltransferase | 10-Formyltetrahydrofolate + L-Methionyl-tRNA ⇌ Tetrahydrofolate + N-Formylmethionyl-tRNA | cytosol | - | - | -
R00943__c: Formate:tetrahydrofolate ligase (ADP-forming) | ATP + Formate + Tetrahydrofolate → Phosphate + ADP + 10-Formyltetrahydrofolate | cytosol | - | - | -
R00936__c: 5,6,7,8-Tetrahydrofolate:NAD+ oxidoreductase | NAD + Tetrahydrofolate → H+ + NADH + Dihydrofolate | cytosol | - | - | -
R00939__c: 5,6,7,8-Tetrahydrofolate:NADP+ oxidoreductase | H+ + NADPH + Dihydrofolate → NADP + Tetrahydrofolate | cytosol | - | - | -
R07168__c: 5-methyltetrahydrofolate:NAD+ oxidoreductase | H+ + NADH + 5-10-Methylenetetrahydrofolate → NAD + 5-Methyltetrahydrofolate | cytosol | - | - | -
R02300__im: S-Aminomethyldihydrolipoylprotein:(6S)-tetrahydrofolate | H+ + 5-Formyltetrahydrofolate → H2O + 5-10-Methenyltetrahydrofolate | mitochondrial intermembrane space | - | - | -
R02301__im: 5-Formyltetrahydrofolate cyclo-ligase (ADP-forming) | H+ + ATP + 5-Formyltetrahydrofolate → ADP + Phosphate + 5-10-Methenyltetrahydrofolate | mitochondrial intermembrane space | - | - | -
R01224__c: 5-methyltetrahydrofolate:NADP+ oxidoreductase | H+ + NADPH + 5-10-Methylenetetrahydrofolate → NADP + 5-Methyltetrahydrofolate | cytosol | - | - | -
R03940__im: 10-Formyltetrahydrofolate:L-methionyl-tRNA N-formyltransferase | L-Methionyl-tRNA + 10-Formyltetrahydrofolate ⇌ Tetrahydrofolate + N-Formylmethionyl-tRNA | mitochondrial intermembrane space | - | - | -
R00943__im: Formate:tetrahydrofolate ligase (ADP-forming) | ATP + Tetrahydrofolate + Formate → ADP + Phosphate + 10-Formyltetrahydrofolate | mitochondrial intermembrane space | - | - | -